Glycolysis / Gluconeogenesis in Lacticaseibacillus casei
Subsystem of Lactobacillus casei Lpc-37 (Tjmoutinho/Lactobacillus), a genome-scale metabolic model of Lacticaseibacillus casei. It holds 23 reactions and 36 genes.
The model file names no subsystems; reactions are grouped by the subsystem or pathway that their identifiers have in BiGG, VMH, KEGG or MetaCyc, so a group may be only a fragment of its pathway.

1. ATP:oxaloacetate carboxy-lyase (transphosphorylating;phosphoenolpyruvate-forming) (rxn00247_c), EC 4.1.1.49
   ATP + Oxaloacetate → ADP + CO2 + Phosphoenolpyruvate  (cytosol)
   Genes: 1051656_._3_._peg_._2162

2. ITP:oxaloacetate carboxy-lyase (adding ITP; phosphoenolpyruvate-forming) (rxn00519_c), EC 4.1.1.32
   Oxaloacetate + ITP ⇌ CO2 + Phosphoenolpyruvate + IDP  (cytosol)
   Genes: 1051656_._3_._peg_._723

3. ATP:pyruvate 2-O-phosphotransferase (rxn00148_c), EC 2.7.1.40
   ATP + Pyruvate ⇌ ADP + Phosphoenolpyruvate + H+  (cytosol)
   Genes: 1051656_._3_._peg_._1343

4. 2-phospho-D-glycerate hydro-lyase (phosphoenolpyruvate-forming) (rxn00459_c), EC 4.2.1.11
   2-Phospho-D-glycerate ⇌ H2O + Phosphoenolpyruvate  (cytosol)
   Genes: 1051656_._3_._peg_._2600 or 1051656_._3_._peg_._2601 or 1051656_._3_._peg_._959

5. Salicin 6-phosphate glucohydrolase (rxn03482_c), EC 3.2.1.86
   H2O + Salicin-6P → beta-D-Glucose 6-phosphate + Saligenin  (cytosol)
   Genes: (1051656_._3_._peg_._1241 or 1051656_._3_._peg_._151 or 1051656_._3_._peg_._1995 or 1051656_._3_._peg_._425) or (1051656_._3_._peg_._1241 or 1051656_._3_._peg_._151 or 1051656_._3_._peg_._1995 or 1051656_._3_._peg_._425)

6. beta-D-Glucose 6-phosphate ketol-isomerase (rxn02380_c), EC 5.3.1.9
   beta-D-Glucose 6-phosphate ⇌ D-fructose-6-phosphate  (cytosol)
   Genes: 1051656_._3_._peg_._1264

7. ATP:beta-D-glucose 6-phosphotransferase (rxn01169_c), EC 2.7.1.1, 2.7.1.2
   ATP + beta-D-Glucose ⇌ ADP + H+ + beta-D-Glucose 6-phosphate  (cytosol)
   Genes: 1051656_._3_._peg_._754

8. alpha-D-Glucose 6-phosphate ketol-isomerase (rxn01977_c), EC 5.1.3.15, 5.3.1.9
   D-glucose-6-phosphate ⇌ beta-D-Glucose 6-phosphate  (cytosol)
   Genes: 1051656_._3_._peg_._1264

9. D-Glyceraldehyde-3-phosphate:NAD+ oxidoreductase(phosphorylating) (rxn00781_c), EC 1.2.1.12, 1.2.1.59
   NAD + Phosphate + Glyceraldehyde3-phosphate ⇌ NADH + H+ + 1,3-Bisphospho-D-glycerate  (cytosol)
   Genes: 1051656_._3_._peg_._2950 or 1051656_._3_._peg_._956

10. ATP:3-phospho-D-glycerate 1-phosphotransferase (rxn01100_c), EC 2.7.2.3
   ATP + 3-Phosphoglycerate ⇌ ADP + 1,3-Bisphospho-D-glycerate  (cytosol)
   Genes: 1051656_._3_._peg_._957

11. 3-phospho-D-glycerate 1,2-phosphomutase (rxn01216_c), EC 5.4.2.1, 5.4.2.4
   H+ + 1,3-Bisphospho-D-glycerate ⇌ DPG  (cytosol)
   Genes: 1051656_._3_._peg_._938

12. GTP:oxaloacetate carboxy-lyase (adding GTP;phosphoenolpyruvate-forming) (rxn00305_c), EC 4.1.1.32
   Oxaloacetate + GTP → CO2 + GDP + Phosphoenolpyruvate  (cytosol)
   Genes: 1051656_._3_._peg_._723

13. (S)-Lactate:NAD+ oxidoreductase (rxn00499_c), EC 1.1.1.27
   NAD + L-Lactate ⇌ NADH + Pyruvate + H+  (cytosol)
   Genes: (1051656_._3_._peg_._1142 or 1051656_._3_._peg_._1840 or 1051656_._3_._peg_._2380 or 1051656_._3_._peg_._665) or (1051656_._3_._peg_._1142 or 1051656_._3_._peg_._1840 or 1051656_._3_._peg_._2380 or 1051656_._3_._peg_._665)

14. pyruvate:thiamin diphosphate acetaldehydetransferase (decarboxylating) (rxn00011_c), EC 1.2.4.1, 2.2.1.6, 4.1.1.1
   Pyruvate + TPP + H+ → CO2 + 2-Hydroxyethyl-ThPP  (cytosol)
   Genes: 1051656_._3_._peg_._876 or (1051656_._3_._peg_._1138 and 1051656_._3_._peg_._1139)

15. 2-(alpha-Hydroxyethyl)thiamine diphosphate:lipoamide (rxn02342_c), EC 1.2.4.1
   Lipoamide + 2-Hydroxyethyl-ThPP ⇌ TPP + S-Acetyldihydrolipoamide  (cytosol)
   Genes: 1051656_._3_._peg_._1138 and 1051656_._3_._peg_._1139

16. acetyl-CoA:enzyme N6-(dihydrolipoyl)lysine S-acetyltransferase (rxn01871_c), EC 2.3.1.12
   Acetyl-CoA + Dihydrolipoamide ⇌ CoA + S-Acetyldihydrolipoamide  (cytosol)
   Genes: 1051656_._3_._peg_._1140

17. D-glyceraldehyde-3-phosphate aldose-ketose-isomerase (rxn00747_c), EC 5.3.1.1
   Glyceraldehyde3-phosphate ⇌ Glycerone-phosphate  (cytosol)
   Genes: 1051656_._3_._peg_._2131 or 1051656_._3_._peg_._958

18. D-Glucose-1-phosphate:D-glucose-1-phosphate 6-phosphotransferase (rxn00705_c), EC 2.7.1.41
   2 H+ + 2 Glucose-1-phosphate ⇌ D-Glucose + alpha-D-glucose-1,6-biphosphate  (cytosol)
   Genes: 1051656_._3_._peg_._1464 or 1051656_._3_._peg_._2026 or 1051656_._3_._peg_._2027

19. D-glucose 1-epimerase (rxn01171_c), EC 5.1.3.3
   D-Glucose ⇌ beta-D-Glucose  (cytosol)
   Genes: 1051656_._3_._peg_._165 or 1051656_._3_._peg_._2423

20. Arbutin 6-phosphate glucohydrolase (rxn03481_c), EC 3.2.1.86
   H2O + Arbutin-6P → Quinol + beta-D-Glucose 6-phosphate  (cytosol)
   Genes: (1051656_._3_._peg_._1241 or 1051656_._3_._peg_._151 or 1051656_._3_._peg_._1995 or 1051656_._3_._peg_._425) or (1051656_._3_._peg_._1241 or 1051656_._3_._peg_._151 or 1051656_._3_._peg_._1995 or 1051656_._3_._peg_._425)

21. 2-Phospho-D-glycerate 2,3-phosphomutase (rxn01106_c), EC 5.4.2.1, 5.4.2.11, 5.4.2.12
   2-Phospho-D-glycerate ⇌ 3-Phosphoglycerate  (cytosol)
   Genes: 1051656_._3_._peg_._1191 or 1051656_._3_._peg_._2030

22. Ethanol:NAD+ oxidoreductase (rxn00543_c), EC 1.1.1.1, 1.1.1.71
   NAD + Ethanol ⇌ NADH + H+ + Acetaldehyde  (cytosol)
   Genes: (1051656_._3_._peg_._2232 or 1051656_._3_._peg_._312) or (1051656_._3_._peg_._2232 or 1051656_._3_._peg_._312)

23. alpha-D-Glucose 1-phosphate 1,6-phosphomutase (rxn00704_c), EC 5.4.2.2, 5.4.2.5
   Glucose-1-phosphate ⇌ D-glucose-6-phosphate  (cytosol)
   Genes: 1051656_._3_._peg_._974

Genes: 1051656_._3_._peg_._2162, 1051656_._3_._peg_._1138, 1051656_._3_._peg_._1139, 1051656_._3_._peg_._723, 1051656_._3_._peg_._1343, 1051656_._3_._peg_._1241, 1051656_._3_._peg_._151, 1051656_._3_._peg_._1995, 1051656_._3_._peg_._425, 1051656_._3_._peg_._2950, 1051656_._3_._peg_._956, 1051656_._3_._peg_._1264, 1051656_._3_._peg_._1142, 1051656_._3_._peg_._1840, 1051656_._3_._peg_._2380, 1051656_._3_._peg_._665, 1051656_._3_._peg_._2131, 1051656_._3_._peg_._958, 1051656_._3_._peg_._1140, 1051656_._3_._peg_._754, 1051656_._3_._peg_._1464, 1051656_._3_._peg_._2026, 1051656_._3_._peg_._2027, 1051656_._3_._peg_._957, 1051656_._3_._peg_._1191, 1051656_._3_._peg_._2030, 1051656_._3_._peg_._2232, 1051656_._3_._peg_._312, 1051656_._3_._peg_._876, 1051656_._3_._peg_._2600, 1051656_._3_._peg_._2601, 1051656_._3_._peg_._959, 1051656_._3_._peg_._938, 1051656_._3_._peg_._974, 1051656_._3_._peg_._165, 1051656_._3_._peg_._2423